The Consensus Genome-Scale Metabolic Model of Yeast (hongzhonglu/digital_cell_course): Thiamine metabolism
Organism: Saccharomyces cerevisiae S288C
10 reactions and 6 genes.

1. thiamin diphosphatase, EC 3.1.3.2
   2 H2O + TDP → H+ + 2 phosphate + thiamine  (extracellular)
   Genes: PHO3 [YBR092C]
   Note: MetaNetX ID curated (PR #220)

2. thiamin phosphatase, EC 3.1.3.2
   H2O + TMP → phosphate + thiamine  (extracellular)
   Genes: PHO3 [YBR092C]

3. 4-amino-5-hydroxymethyl-2-methylpyrimidine synthetase
   5'-phosphoribosyl-5-aminoimidazole → 4-amino-5-hydroxymethyl-2-methylpyrimidine + glycolaldehyde + H+ + phosphate  (cytoplasm)
   Genes: THI5 [YFL058W]
   Note: model.S(601,2491) curated (PR #222)

4. hydroxymethylpyrimidine kinase (ATP), EC 2.7.1.49, 2.7.4.7
   4-amino-5-hydroxymethyl-2-methylpyrimidine + ATP → 4-amino-2-methyl-5-phosphomethylpyrimidine + ADP + H+  (cytoplasm)
   Genes: THI20 [YOL055C] or THI21 [YPL258C] or THI22 [YPR121W]

5. phosphomethylpyrimidine kinase, EC 2.7.1.49, 2.7.4.7
   4-amino-2-methyl-5-phosphomethylpyrimidine + ATP → 4-amino-2-methyl-5-diphosphomethylpyrimidine + ADP  (cytoplasm)
   Genes: THI20 [YOL055C] or THI21 [YPL258C] or THI22 [YPR121W]
   Evidence: PMID 10383756

6. thiamine-phosphate diphosphorylase, EC 2.5.1.3, 2.7.1.50
   4-amino-2-methyl-5-diphosphomethylpyrimidine + 4-methyl-5-(2-phosphonooxyethyl)thiazole + H+ → diphosphate + TMP  (cytoplasm)
   Genes: THI6 [YPL214C]

7. thiamine-phosphate kinase
   ATP + TMP → ADP + TDP  (cytoplasm)

8. thiaminase
   H2O + thiamine → 4-amino-5-hydroxymethyl-2-methylpyrimidine + 5-(2-hydroxyethyl)-4-methylthiazole + H+  (cytoplasm)

9. thiazole phosphate synthesis (ribose 5-phosphate)
   H+ + L-cysteine + L-glycine + O-acetyl-L-homoserine + ribose-5-phosphate → 4-methyl-5-(2-phosphonooxyethyl)thiazole + acetate + ammonium + carbon dioxide + gamma-aminobutyrate + 3 H2O + pyruvate  (cytoplasm)

10. thiazole phosphate synthesis (xylulose 5-phosphate)
   D-xylulose 5-phosphate + H+ + L-cysteine + L-glycine + O-acetyl-L-homoserine → 4-methyl-5-(2-phosphonooxyethyl)thiazole + acetate + ammonium + carbon dioxide + gamma-aminobutyrate + 3 H2O + pyruvate  (cytoplasm)